Cardiolipin Biosynthesis CL(13:0/a-17:0/a-17:0/23:0) (SMP0196836)

Organism: Homo sapiens
Category: Metabolic

Summary:
Cardiolipin (CL) is an important component of the inner mitochondrial membrane where it constitutes about 20% of the total lipid composition. It is essential for the optimal function of numerous enzymes that are involved in mitochondrial energy metabolism (Wikipedia). Cardiolipin biosynthesis occurs mainly in the mitochondria, but there also exists an alternative synthesis route for CDP-diacylglycerol that takes place in the endoplasmic reticulum. This second route may supplement this pathway. All membrane-localized enzymes are coloured dark green in the image. First, dihydroxyacetone phosphate (or glycerone phosphate) from glycolysis is used by the cytosolic enzyme glycerol-3-phosphate dehydrogenase [NAD(+)] to synthesize sn-glycerol 3-phosphate. Second, the mitochondrial outer membrane enzyme glycerol-3-phosphate acyltransferase esterifies an acyl-group to the sn-1 position of sn-glycerol 3-phosphate to form 1-acyl-sn-glycerol 3-phosphate (lysophosphatidic acid or LPA). Third, the enzyme 1-acyl-sn-glycerol-3-phosphate acyltransferase converts LPA into phosphatidic acid (PA or 1,2-diacyl-sn-glycerol 3-phosphate) by esterifying an acyl-group to the sn-2 position of the glycerol backbone. PA is then transferred to the inner mitochondrial membrane to continue cardiolipin synthesis. Fourth, magnesium-dependent phosphatidate cytidylyltransferase catalyzes the conversion of PA into CDP-diacylglycerol. Fifth, CDP-diacylglycerol--glycerol-3-phosphate 3-phosphatidyltransferase synthesizes phosphatidylglycerophosphate (PGP). Sixth, phosphatidylglycerophosphatase and protein-tyrosine phosphatase dephosphorylates PGP to form phosphatidylglycerol (PG). Last, cardiolipin synthase catalyzes the synthesis of cardiolipin by transferring a phosphatidyl group from a second CDP-diacylglycerol to PG. It requires a divalent metal cation cofactor.

References:
PMID 16678169, PMID 21173190, PMID 22409430, PMID 18238778, PMID 16460752, PMID 24549054, PMID 7772607, PMID 14702039, PMID 17974005